AGORA2 Salmonella enterica subsp enterica serovar Enteritidis str SE10: Histidine metabolism
Organism: Salmonella enterica subsp enterica serovar Enteritidis str SE10
18 reactions and 26 genes.

reaction | equation | compartment | EC | gene rule | PMID
ATPPRT: ATP phosphoribosyltransferase | ATP + 5-Phospho-alpha-D-ribose 1-diphosphate => Diphosphate + 1-(5-Phosphoribosyl)-ATP | cytosol | 2.4.2.17 | 696865.3.3659_1.peg | -
PRATPP: phosphoribosyl-ATP pyrophosphatase | H2O + 1-(5-Phosphoribosyl)-ATP => H+ + Diphosphate + 1-(5-Phosphoribosyl)-AMP | cytosol | 3.6.1.31 | 696865.3.4730_5_4.peg | -
PRAMPC: phosphoribosyl-AMP cyclohydrolase | H2O + 1-(5-Phosphoribosyl)-AMP => 1-(5-Phosphoribosyl)-5-[(5-phosphoribosylamino)methylideneamino]imidazole-4-carboxamide | cytosol | 3.5.4.19 | 696865.3.4730_5_4.peg | -
PRMICI: 1-(5-phosphoribosyl)-5-[(5-phosphoribosylamino)methylideneamino)imidazole-4-carboxamide isomerase | 1-(5-Phosphoribosyl)-5-[(5-phosphoribosylamino)methylideneamino]imidazole-4-carboxamide <=> 5-[(5-phospho-1-deoxyribulos-1-ylamino)methylideneamino]-1-(5-phosphoribosyl)imidazole-4-carboxamide | cytosol | 5.3.1.16 | 696865.3.4728_6.peg | -
HISTP: histidinol-phosphatase | H2O + L-Histidinol phosphate => L-Histidinol + phosphate | cytosol | 3.1.3.15 | 696865.3.3662_11_8.peg | -
HISTD: histidinol dehydrogenase | H2O + L-Histidinol + 2 NAD+ => 3 H+ + L-histidine + 2 NADH | cytosol | 1.1.1.23 | 696865.3.3660_15.peg | -
HISD: Histidase | L-histidine => Ammonium + Urocanate | cytosol | 4.3.1.3 | SEE10_RS33905 or WP_001095241.1 | -
URCN: Urocanase | H2O + Urocanate => 4-Imidazolone-5-propanoate | cytosol | 4.2.1.49 | SEE10_RS33910 or WP_001115195.1 | -
IZPN: Imidazolonepropionase | 4-Imidazolone-5-propanoate + H2O => N-Formimidoyl-L-glutamate + H+ | cytosol | 3.5.2.7 | WP_001249485.1 or SEE10_RS33925 | -
FGLU: formimidoylglutamase | N-Formimidoyl-L-glutamate + H2O + H+ => Formamide + L-glutamate | cytosol | 3.5.3.8 | SEE10_RS33920 or SEE10_RS39340 | -
HSTPTr: Histidinol-phosphate aminotransferase (EC 2.6.1.9) | 2-Oxoglutarate + L-Histidinol phosphate <=> L-glutamate + 3-(Imidazol-4-yl)-2-oxopropyl phosphate | cytosol | 2.6.1.9 | 696865.3.3661_9.peg | -
HISDC: Histidine Decarboxylase | H+ + L-histidine => CO2 + Histamine | cytosol | 4.1.1.22, 4.1.1.28 | SEE10_RS32325 or WP_001005548.1 | -
HISTDOX: L-histidinol:NAD+ oxidoreductase | L-Histidinol + NAD+ <=> H+ + L-Histidinal + NADH | cytosol | - | (SEE10_RS41760 or WP_000009620.1) or (WP_000009620.1 or SEE10_RS41760) | -
HISTLOX: L-histidinal:NAD+ oxidoreductase | H2O + L-Histidinal + NAD+ => 2 H+ + L-histidine + NADH | cytosol | - | (SEE10_RS41760 or WP_000009620.1) or (SEE10_RS41760 or WP_000009620.1) | -
IGPDH: imidazoleglycerol-phosphate dehydratase | D-erythro-1-(Imidazol-4-yl)glycerol 3-phosphate => H2O + 3-(Imidazol-4-yl)-2-oxopropyl phosphate | cytosol | 4.2.1.19 | 696865.3.3662_11_8.peg | -
IMACTD: Imidazole Acetaldeyde Dehydrogenase | H2O + imidazole-4-acetaldehyde + NAD+ => 2 H+ + imidazol-4-ylacetate + NADH | cytosol | 1.2.1.3 | WP_001286397.1 or WP_000183988.1 or SEE10_RS30970 or WP_000153505.1 | -
INHINDH: iad[c] amidohydrolase | H2O + Indole-3-acetamide => indole-3-acetate + Ammonium | cytosol | 3.5.1.4 | SEE10_RS25455 or SEE10_RS32720 | -
NFASPAH: N-Formyl-L-aspartate amidohydrolase | H2O + N-Formyl-L-aspartate <=> L-aspartate + Formate | cytosol | - | SEE10_RS33300 or WP_000106464.1 | -

Genes: 696865.3.3659_1.peg, SEE10_RS33920, SEE10_RS39340, SEE10_RS33905, WP_001095241.1, SEE10_RS32325, WP_001005548.1, 696865.3.3660_15.peg, SEE10_RS41760, WP_000009620.1, 696865.3.3662_11_8.peg, 696865.3.3661_9.peg, WP_001286397.1, WP_000183988.1, SEE10_RS30970, WP_000153505.1, SEE10_RS25455, SEE10_RS32720, WP_001249485.1, SEE10_RS33925, SEE10_RS33300, WP_000106464.1, 696865.3.4730_5_4.peg, 696865.3.4728_6.peg, SEE10_RS33910, WP_001115195.1